Lysine biosynthesis in Chroococcidiopsis thermalis PCC 7203
Subsystem of Path2Models BMID000000142554, a genome-scale metabolic model of Chroococcidiopsis thermalis PCC 7203. It holds 14 reactions and 15 genes.
The model assigns no subsystems; reactions are grouped by the KEGG pathway of their KEGG reaction, so a group may be only a fragment of its pathway. Arrows are two-way because the pipeline did not curate directions.

1. ATP:L-aspartate 4-phosphotransferase (MNXR861_i), EC 2.7.2.4
   ATP + L-aspartate(1-) <=> 4-phosphonato-L-aspartic acid(2-) + ADP  (intracellular)
   Genes: Chro_5380

2. L-Aspartate-4-semialdehyde:NADP+ oxidoreductase (phosphorylating) (MNXR832_i), EC 1.2.1.11
   H(+) + 4-phosphonato-L-aspartic acid(2-) + NADPH <=> L-aspartate 4-semialdehyde + NADP(+) + phosphate  (intracellular)
   Genes: Chro_1801

3. L-Homoserine:NAD+ oxidoreductase (MNXR3044_i), EC 1.1.1.3
   H(+) + NADH(2-) + L-aspartate 4-semialdehyde <=> L-homoserine zwitterion + NAD(+)  (intracellular)
   Genes: Chro_0974

4. L-homoserine:NADP+ oxidoreductase (MNXR3045_i), EC 1.1.1.3
   H(+) + L-aspartate 4-semialdehyde + NADPH <=> L-homoserine zwitterion + NADP(+)  (intracellular)
   Genes: Chro_0974

5. 2,3,4,5-Tetrahydrodipicolinate:NADP+ oxidoreductase (MNXR1556_i), EC 1.3.1.26
   H(+) + NADPH + (S)-2,3-dihydrodipicolinate <=> (S)-2,3,4,5-tetrahydrodipicolinate(2-) + NADP(+)  (intracellular)
   Genes: Chro_1232

6. LL-2,6-diaminoheptanedioate:2-oxoglutarate aminotransferase (MNXR33992_i), EC 2.6.1.83
   H(+) + H2O + (S)-2,3,4,5-tetrahydrodipicolinate(2-) + L-glutamate <=> 2-oxoglutarate + (2S,6S)-2,6-diaminopimelic acid dizwitterion  (intracellular)
   Genes: Chro_1296 or Chro_2418

7. LL-2,6-Diaminoheptanedioate 2-epimerase (MNXR1432_i), EC 5.1.1.7
   (2S,6S)-2,6-diaminopimelic acid dizwitterion <=> meso-2,6-diaminopimelic acid dizwitterion  (intracellular)
   Genes: Chro_1737 or Chro_1744 or Chro_4841

8. meso-2,6-diaminoheptanedioate carboxy-lyase (L-lysine-forming) (MNXR1430_i), EC 4.1.1.20
   H(+) + meso-2,6-diaminopimelic acid dizwitterion <=> CO(2) + L-lysinium(1+)  (intracellular)
   Genes: Chro_5468

9. UDP-N-acetylmuramoyl-L-alanyl-D-glutamate:(L)-meso-2,6-diaminoheptanedioate gamma-ligase (ADP-forming) (MNXR5186_i), EC 6.3.2.13
   H(+) + UDP-N-acetylmuramoyl-L-alanyl-D-gamma-glutamyl-meso-2,6-diaminoheptanedioate(4-) + ADP + phosphate <=> ATP + meso-2,6-diaminopimelic acid dizwitterion + UDP-N-acetylmuramoyl-L-alanyl-D-glutamate(4-)  (intracellular)
   Genes: Chro_1866

10. acetyl-CoA:2-oxoglutarate C-acetyltransferase (thioester-hydrolysing, carboxymethyl forming) (MNXR2925_i), EC 2.3.3.14, 4.1.3.21
   H2O + 2-oxoglutarate + acetyl-CoA(4-) <=> H(+) + (2R)-homocitrate + CoA  (intracellular)
   Genes: Chro_4594

11. 2-Hydroxybutane-1,2,4-tricarboxylate hydro-lyase (MNXR3441_i), EC 4.2.1.114, 4.2.1.36, 4.2.1.79
   H2O + but-1-ene-1,2,4-tricarboxylate <=> (2R)-homocitrate  (intracellular)
   Genes: Chro_4687

12. 2,3,4,5-Tetrahydrodipicolinate:NAD+ oxidoreductase (MNXR15595_i), EC 1.3.1.26
   H(+) + NADH(2-) + (S)-2,3-dihydrodipicolinate <=> (S)-2,3,4,5-tetrahydrodipicolinate(2-) + NAD(+)  (intracellular)
   Genes: Chro_1232

13. L-aspartate-4-semialdehyde hydro-lyase [adding pyruvate and cyclizing; (2S,4S)-4-hydroxy-2,3,4,5-tetrahydrodipicolinate-forming] (MNXR61396_i), EC 4.3.3.-, 4.3.3.7
   pyruvate + L-aspartate 4-semialdehyde <=> H(+) + H2O + (4S)-4-hydroxy-2,3,4,5-tetrahydro-(2S)-dipicolinate  (intracellular)
   Genes: Chro_1800

14. UDP-N-acetylmuramoyl-L-alanyl-D-glutamyl-meso-2,6-diaminoheptanedioate:D-alanyl-D-alanine ligase(ADP-forming) (MNXR5251_i), EC 6.3.2.10, 6.3.2.15
   H(+) + UDP-N-acetylmuramoyl-L-alanyl-D-glutamyl-6-carboxy-L-lysyl-D-alanyl-D-alanine + ADP + phosphate <=> UDP-N-acetylmuramoyl-L-alanyl-D-gamma-glutamyl-meso-2,6-diaminoheptanedioate(4-) + ATP + D-alanyl-D-alanine  (intracellular)
   Genes: Chro_2645

Genes: Chro_5380, Chro_1801, Chro_0974, Chro_1296, Chro_2418, Chro_2645, Chro_1800, Chro_1232, Chro_1737, Chro_1744, Chro_4841, Chro_5468, Chro_4594, Chro_1866, Chro_4687